Transport, extracellular in Paenibacillus graminis (part 2 of 2)
Subsystem of Paenibacillus_graminis_C4D1M (opencobra/cobratoolbox), a genome-scale metabolic model of Paenibacillus graminis. It holds 221 reactions and 304 genes.

reaction | equation | compartment | EC | gene rule | PMID
HISabc: L-histidine transport via ABC system | Water [cytosol] + ATP [cytosol] + L-histidine [extracellular space] → proton [cytosol] + ADP [cytosol] + hydrogenphosphate [cytosol] + L-histidine [cytosol] | several | 3.6.3.21 | (g.1267.peg.1371 or g.1267.peg.1952) or (g.1267.peg.1534 or g.1267.peg.4590) or (g.1267.peg.5281 or g.1267.peg.4894 or g.1267.peg.1777) or (g.1267.peg.4040 or g.1267.peg.1692) | -
HKt: H+/K+ gastric/non-gastric P-ATPase and ABC ATPase | Water [cytosol] + ATP [cytosol] + potassium [extracellular space] → proton [extracellular space] + ADP [cytosol] + hydrogenphosphate [cytosol] + potassium [cytosol] | several | 3.6.3.10, 3.6.3.12 | (g.1267.peg.902 or g.1267.peg.405) or g.1267.peg.707 or g.1267.peg.182 | -
HYXNti: Hypoxanthine transport irreversible | Hypoxanthine [extracellular space] → Hypoxanthine [cytosol] | several | - | g.1267.peg.953 | -
ILEabc: L-isoleucine transport via ABC system | Water [cytosol] + ATP [cytosol] + L-isoleucine [extracellular space] → proton [cytosol] + ADP [cytosol] + hydrogenphosphate [cytosol] + L-isoleucine [cytosol] | several | - | (g.1267.peg.3169 or g.1267.peg.1150 or g.1267.peg.2629 or g.1267.peg.2769 or g.1267.peg.3654 or g.1267.peg.5162 or g.1267.peg.4772) or g.1267.peg.2084 or (g.1267.peg.3957 or g.1267.peg.1104 or g.1267.peg.2766 or g.1267.peg.4234) or (g.1267.peg.2366 or g.1267.peg.5628 or g.1267.peg.2780 or g.1267.peg.3020) or (g.1267.peg.2187 or g.1267.peg.3500 or g.1267.peg.5791 or g.1267.peg.3835 or g.1267.peg.1965 or g.1267.peg.4002) | -
IND3ACt2r: Indole-3-acetate transport in via proton symport reversible | proton [extracellular space] + indole-3-acetate [extracellular space] ⇌ proton [cytosol] + indole-3-acetate [cytosol] | several | - | - | -
INSt2: inosine transport in via proton symport, reversible | proton [extracellular space] + Inosine [extracellular space] ⇌ proton [cytosol] + Inosine [cytosol] | several | - | g.1267.peg.2792 | -
ISETACabc: isethionate transport via ABC system | Water [cytosol] + ATP [cytosol] + Isethionic acid [extracellular space] → proton [cytosol] + ADP [cytosol] + hydrogenphosphate [cytosol] + Isethionic acid [cytosol] | several | - | (g.1267.peg.3196 or g.1267.peg.3339 or g.1267.peg.1213) and (g.1267.peg.4323 or g.1267.peg.3187 or g.1267.peg.3689) and (g.1267.peg.1061 or g.1267.peg.1577 or g.1267.peg.3755 or g.1267.peg.3956 or g.1267.peg.3812) | -
LCTSabc: lactose transport via ABC system (import) | Water [cytosol] + ATP [cytosol] + Lactose [extracellular space] → proton [cytosol] + ADP [cytosol] + hydrogenphosphate [cytosol] + Lactose [cytosol] | several | - | - | -
LCYSTabc: L-cysteate transport via ABC system | Water [cytosol] + ATP [cytosol] + L-cysteate(1-) [extracellular space] → proton [cytosol] + ADP [cytosol] + hydrogenphosphate [cytosol] + L-cysteate(1-) [cytosol] | several | - | (g.1267.peg.1577 or g.1267.peg.1061 or g.1267.peg.3755 or g.1267.peg.3956 or g.1267.peg.3812) and (g.1267.peg.3196 or g.1267.peg.3339 or g.1267.peg.1213) and (g.1267.peg.3187 or g.1267.peg.3689 or g.1267.peg.4323) | -
LEUabc: L-leucine transport via ABC system | Water [cytosol] + ATP [cytosol] + L-leucine [extracellular space] → proton [cytosol] + ADP [cytosol] + hydrogenphosphate [cytosol] + L-leucine [cytosol] | several | - | (g.1267.peg.4772 or g.1267.peg.5162 or g.1267.peg.2769 or g.1267.peg.3654 or g.1267.peg.2629 or g.1267.peg.1150 or g.1267.peg.3169) or g.1267.peg.2084 or (g.1267.peg.2766 or g.1267.peg.1104 or g.1267.peg.3957 or g.1267.peg.4234) or (g.1267.peg.2366 or g.1267.peg.3020 or g.1267.peg.2780 or g.1267.peg.5628) or (g.1267.peg.2187 or g.1267.peg.3500 or g.1267.peg.5791 or g.1267.peg.3835 or g.1267.peg.1965 or g.1267.peg.4002) | -
LKYNRt2r: L-kynurenine transport in via proton symport reversible | proton [extracellular space] + L-kynurenine [extracellular space] ⇌ proton [cytosol] + L-kynurenine [cytosol] | several | - | - | -
L_LACt2r: L-lactate reversible transport via proton symport | proton [extracellular space] + (S)-lactate [extracellular space] ⇌ proton [cytosol] + (S)-lactate [cytosol] | several | - | g.1267.peg.5682 | -
MALNt: Transport of malonate [extraorganism-cytosol](secondary symport) | Malonate [extracellular space] + Sodium [extracellular space] ⇌ Malonate [cytosol] + Sodium [cytosol] | several | - | g.1267.peg.3331 and g.1267.peg.3756 | -
MALTHXabc: maltohexaose transport via ABC system | Water [cytosol] + ATP [cytosol] + Maltohexaose [extracellular space] → proton [cytosol] + ADP [cytosol] + hydrogenphosphate [cytosol] + Maltohexaose [cytosol] | several | - | g.1267.peg.1434 or g.1267.peg.2207 | -
MALTTRabc: Maltotriose transport via ABC system | Water [cytosol] + ATP [cytosol] + maltotriose [extracellular space] → proton [cytosol] + ADP [cytosol] + hydrogenphosphate [cytosol] + maltotriose [cytosol] | several | 3.6.3 | unknown gene and (g.1267.peg.2207 or g.1267.peg.1434) and unknown genes | -
MALTabc: maltose transport via ABC system | Water [cytosol] + ATP [cytosol] + Maltose [extracellular space] → proton [cytosol] + ADP [cytosol] + hydrogenphosphate [cytosol] + Maltose [cytosol] | several | 3.6.3.19 | (g.1267.peg.1434 or g.1267.peg.2207) or ((g.1267.peg.1325 or g.1267.peg.2901) and unknown gene and g.1267.peg.1159) | -
MALTpts: maltose transport via PEP:Pyr PTS | Phosphoenolpyruvate [cytosol] + Maltose [extracellular space] → pyruvate [cytosol] + Maltose 6-phosphate [cytosol] | several | - | unknown genes and (g.1267.peg.2853 or g.1267.peg.140 or g.1267.peg.588) | -
MALt2_2: Malate transport via proton symport (2 H) | 2 proton [extracellular space] + (S)-malate(2-) [extracellular space] → 2 proton [cytosol] + (S)-malate(2-) [cytosol] | several | - | g.1267.peg.605 or g.1267.peg.5768 | -
MALt2r: L-malate reversible transport via proton symport | proton [extracellular space] + (S)-malate(2-) [extracellular space] ⇌ proton [cytosol] + (S)-malate(2-) [cytosol] | several | - | g.1267.peg.137 or g.1267.peg.2025 | -
MANpts: D-mannose transport via PEP:Pyr PTS | Phosphoenolpyruvate [cytosol] + D-Mannose [extracellular space] → pyruvate [cytosol] + D-Mannose 6-phosphate [cytosol] | several | - | unknown genes and (g.1267.peg.588 or g.1267.peg.140 or g.1267.peg.2853) and unknown gene | -
MELIBabc: melibiose transport via ABC system (import) | Water [cytosol] + ATP [cytosol] + Melibiose [extracellular space] → proton [cytosol] + ADP [cytosol] + hydrogenphosphate [cytosol] + Melibiose [cytosol] | several | - | - | -
METALAabc: L-methionyl-L-alanine transport via ABC system | Water [cytosol] + ATP [cytosol] + L-methionyl-L-alanine [extracellular space] → proton [cytosol] + ADP [cytosol] + hydrogenphosphate [cytosol] + L-methionyl-L-alanine [cytosol] | several | - | (g.1267.peg.2582 or g.1267.peg.3442) or (g.1267.peg.4394 or g.1267.peg.6772 or g.1267.peg.2292) or (g.1267.peg.3305 or g.1267.peg.2212) or (g.1267.peg.2223 or g.1267.peg.168 or g.1267.peg.5738 or g.1267.peg.2020) or g.1267.peg.2136 | -
METDabc: D-methionine transport via ABC system | Water [cytosol] + ATP [cytosol] + D-Methionine [extracellular space] → proton [cytosol] + ADP [cytosol] + hydrogenphosphate [cytosol] + D-Methionine [cytosol] | several | - | (g.1267.peg.434 or g.1267.peg.678 or g.1267.peg.5011 or g.1267.peg.2733 or g.1267.peg.1054 or g.1267.peg.3966) and (g.1267.peg.5800 or g.1267.peg.3819) and unknown gene | -
METSOX1abc: L-methionine S-oxide transport via ABC system | Water [cytosol] + ATP [cytosol] + L-Methionine Sulfoxide [extracellular space] → proton [cytosol] + ADP [cytosol] + hydrogenphosphate [cytosol] + L-Methionine Sulfoxide [cytosol] | several | - | unknown gene and (g.1267.peg.5800 or g.1267.peg.3819) and (g.1267.peg.5011 or g.1267.peg.2733 or g.1267.peg.1054 or g.1267.peg.3966 or g.1267.peg.434 or g.1267.peg.678) | -
METSOXR1r: L-methionine-S-oxide reductase, reversible | Reduced thioredoxin + L-Methionine Sulfoxide ⇌ Water + Oxidized thioredoxin + L-methionine | cytosol | - | g.1267.peg.2580 or g.1267.peg.3427 | -
METt2r: L-methionine reversible transport via proton symport | proton [extracellular space] + L-methionine [extracellular space] ⇌ proton [cytosol] + L-methionine [cytosol] | several | - | - | -
METSOX2abc: L-methionine R-oxide transport via ABC system | Water [cytosol] + ATP [cytosol] + L-methionine-R-sulfoxide [extracellular space] → proton [cytosol] + ADP [cytosol] + hydrogenphosphate [cytosol] + L-methionine-R-sulfoxide [cytosol] | several | - | (g.1267.peg.5800 or g.1267.peg.3819) and (g.1267.peg.1054 or g.1267.peg.3966 or g.1267.peg.5011 or g.1267.peg.2733 or g.1267.peg.434 or g.1267.peg.678) and unknown gene | -
METabc: L-methionine transport via ABC system | Water [cytosol] + ATP [cytosol] + L-methionine [extracellular space] → proton [cytosol] + ADP [cytosol] + hydrogenphosphate [cytosol] + L-methionine [cytosol] | several | - | (g.1267.peg.5800 or g.1267.peg.3819) and (g.1267.peg.3966 or g.1267.peg.1054 or g.1267.peg.5011 or g.1267.peg.2733 or g.1267.peg.434 or g.1267.peg.678) and unknown gene | -
MK8t: Menaquinone secretion/ uptake (menaquinone 8) | Menaquinone 8 [cytosol] ⇌ Menaquinone 8 [extracellular space] | several | - | - | -
MNLpts: mannitol transport via PEP:Pyr PTS | Phosphoenolpyruvate [cytosol] + D-Mannitol [extracellular space] → pyruvate [cytosol] + D-Mannitol 1-phosphate [cytosol] | several | - | unknown genes and (g.1267.peg.2853 or g.1267.peg.140 or g.1267.peg.588) and unknown genes | -
MNt2: manganese transport in via proton symport | proton [extracellular space] + Mn2+ [extracellular space] → proton [cytosol] + Mn2+ [cytosol] | several | - | g.1267.peg.3836 or g.1267.peg.4878 or g.1267.peg.5982 | -
MOPSabc: MOPS transport via ABC system | Water [cytosol] + ATP [cytosol] + 3-(n-Morpholino)Propanesulfonic Acid [extracellular space] → proton [cytosol] + ADP [cytosol] + hydrogenphosphate [cytosol] + 3-(n-Morpholino)Propanesulfonic Acid [cytosol] | several | - | (g.1267.peg.3339 or g.1267.peg.1213 or g.1267.peg.3196) and (g.1267.peg.4323 or g.1267.peg.3689 or g.1267.peg.3187) and (g.1267.peg.3755 or g.1267.peg.3956 or g.1267.peg.1577 or g.1267.peg.1061 or g.1267.peg.3812) | -
MSO3abc: methanesulfonate transport via ABC system (periplasm) | Water [cytosol] + ATP [cytosol] + methanesulfonate [extracellular space] → proton [cytosol] + ADP [cytosol] + hydrogenphosphate [cytosol] + methanesulfonate [cytosol] | several | - | (g.1267.peg.3187 or g.1267.peg.3689 or g.1267.peg.4323) and (g.1267.peg.3196 or g.1267.peg.1213 or g.1267.peg.3339) and (g.1267.peg.1577 or g.1267.peg.1061 or g.1267.peg.3755 or g.1267.peg.3956 or g.1267.peg.3812) | -
NACt2r: Nicotinic acid transport by proton symport reversible | proton [cytosol] + Nicotinate [cytosol] ⇌ proton [extracellular space] + Nicotinate [extracellular space] | several | - | - | -
NH4tb | Ammonium [extracellular space] ⇌ Ammonium [cytosol] | several | - | g.1267.peg.342 or g.1267.peg.6839 | -
NIabc: nickel transport via ABC system | Water [cytosol] + ATP [cytosol] + nickel [extracellular space] → proton [cytosol] + ADP [cytosol] + hydrogenphosphate [cytosol] + nickel [cytosol] | several | 3.6.3.24 | g.1267.peg.2081 | -
NO2t2r: nitrite transport in via proton symport, reversible | proton [extracellular space] + Nitrite [extracellular space] ⇌ proton [cytosol] + Nitrite [cytosol] | several | - | g.1267.peg.4814 or g.1267.peg.1424 or g.1267.peg.3008 or g.1267.peg.1110 or g.1267.peg.3644 or g.1267.peg.6872 or g.1267.peg.4417 or g.1267.peg.3792 or g.1267.peg.2644 or g.1267.peg.3180 or g.1267.peg.3242 or g.1267.peg.4109 or g.1267.peg.5176 or g.1267.peg.2547 or g.1267.peg.1610 or g.1267.peg.5206 or g.1267.peg.5720 | -
NO3abc: nitrate transport via ABC system | Water [cytosol] + ATP [cytosol] + Nitrate [extracellular space] → proton [cytosol] + ADP [cytosol] + hydrogenphosphate [cytosol] + Nitrate [cytosol] | several | - | g.1267.peg.1930 or g.1267.peg.4969 or g.1267.peg.1618 or g.1267.peg.6584 or g.1267.peg.4179 or g.1267.peg.6348 or g.1267.peg.769 | -
NO3t2: nitrate transport in via proton symport | proton [extracellular space] + Nitrate [extracellular space] → proton [cytosol] + Nitrate [cytosol] | several | - | g.1267.peg.4109 or g.1267.peg.3242 or g.1267.peg.1610 or g.1267.peg.5206 or g.1267.peg.5720 or g.1267.peg.2547 or g.1267.peg.5176 or g.1267.peg.4417 or g.1267.peg.3008 or g.1267.peg.1424 or g.1267.peg.4814 or g.1267.peg.3644 or g.1267.peg.1110 or g.1267.peg.6872 or g.1267.peg.3180 or g.1267.peg.2644 or g.1267.peg.3792 | -
O2t: o2 transport (diffusion) | O2 [extracellular space] ⇌ O2 [cytosol] | several | - | unknown gene | -
OCDCAt2: Octadecanoate transport via proton symport | proton [extracellular space] + octadecanoate (n-C18:0) [extracellular space] → proton [cytosol] + octadecanoate (n-C18:0) [cytosol] | several | - | g.1267.peg.5642 | -
OCDCEAtr: fatty acid transport via diffusion | octadecenoate (n-C18:1) [extracellular space] ⇌ octadecenoate (n-C18:1) [cytosol] | several | - | - | -
PBt: Lead (Pb+2) ABC transporter | Water [cytosol] + ATP [cytosol] + Lead [cytosol] → proton [cytosol] + ADP [cytosol] + hydrogenphosphate [cytosol] + Lead [extracellular space] | several | - | g.1267.peg.3051 | -
PHEt2r: L-phenylalanine reversible transport via proton symport | proton [extracellular space] + L-phenylalanine [extracellular space] ⇌ proton [cytosol] + L-phenylalanine [cytosol] | several | - | (g.1267.peg.2515 or g.1267.peg.2461) and unknown gene | -
PIabc: phosphate transport via ABC system | Water [cytosol] + ATP [cytosol] + hydrogenphosphate [extracellular space] → proton [cytosol] + ADP [cytosol] + 2 hydrogenphosphate [cytosol] | several | 3.6.3.27 | g.1267.peg.5700 and g.1267.peg.5415 and g.1267.peg.5582 and g.1267.peg.5144 | -
PIt6b | proton [extracellular space] + hydrogenphosphate [extracellular space] ⇌ proton [cytosol] + hydrogenphosphate [cytosol] | several | - | g.1267.peg.1413 or g.1267.peg.2561 | -
PIt7ir | 3 Sodium [extracellular space] + hydrogenphosphate [extracellular space] → hydrogenphosphate [cytosol] + 3 Sodium [cytosol] | several | - | g.1267.peg.145 | -
PPIt2e: Diphosphate export via proton symport | proton [cytosol] + Diphosphate [cytosol] → proton [extracellular space] + Diphosphate [extracellular space] | several | - | g.1267.peg.1413 or g.1267.peg.2561 | -
PROPAT4te: transport of proline via PAT4 | L-proline [extracellular space] ⇌ L-proline [cytosol] | several | - | g.1267.peg.5894 or g.1267.peg.3854 or g.1267.peg.4714 or g.1267.peg.2339 | -
PROabc: L-proline transport via ABC system | Water [cytosol] + ATP [cytosol] + L-proline [extracellular space] → proton [cytosol] + ADP [cytosol] + hydrogenphosphate [cytosol] + L-proline [cytosol] | several | - | (g.1267.peg.196 or g.1267.peg.5347) or (g.1267.peg.2053 or g.1267.peg.5185 or g.1267.peg.5825 or g.1267.peg.5524) | -
PROt2: L proline transport in via proton symport | proton [extracellular space] + L-proline [extracellular space] → proton [cytosol] + L-proline [cytosol] | several | - | g.1267.peg.2339 or g.1267.peg.4714 or g.1267.peg.5894 or g.1267.peg.3854 | -
PTRCabc: Putrescine-ABC transport | Water [cytosol] + ATP [cytosol] + Putrescine [extracellular space] → proton [cytosol] + ADP [cytosol] + hydrogenphosphate [cytosol] + Putrescine [cytosol] | several | 3.6.3.31 | (g.1267.peg.640 or g.1267.peg.6242) and (g.1267.peg.152 or g.1267.peg.6735 or g.1267.peg.293 or g.1267.peg.6082) and (g.1267.peg.6725 or g.1267.peg.1679 or g.1267.peg.6307 or g.1267.peg.25) and g.1267.peg.4198 and g.1267.peg.4099 and g.1267.peg.4973 and (g.1267.peg.395 or g.1267.peg.6566 or g.1267.peg.6846) | -
PYDAMabc: Pyridoxamine transport via ECF transporter | Water [cytosol] + ATP [cytosol] + Pyridoxamine [extracellular space] → proton [cytosol] + ADP [cytosol] + hydrogenphosphate [cytosol] + Pyridoxamine [cytosol] | several | - | - | -
PYDXNabc: Pyridoxine transport via ECF transporter | Water [cytosol] + ATP [cytosol] + Pyridoxine [extracellular space] → proton [cytosol] + ADP [cytosol] + hydrogenphosphate [cytosol] + Pyridoxine [cytosol] | several | - | - | -
PYDXabc: Pyridoxal transport via ECF transporter | Water [cytosol] + ATP [cytosol] + Pyridoxal [extracellular space] → proton [cytosol] + ADP [cytosol] + hydrogenphosphate [cytosol] + Pyridoxal [cytosol] | several | - | - | -
Q8abc: Ubiquinone-8 uptake via ABC transporter | Water [cytosol] + ATP [cytosol] + Ubiquinone-8 [extracellular space] → proton [cytosol] + ADP [cytosol] + hydrogenphosphate [cytosol] + Ubiquinone-8 [cytosol] | several | - | - | -
RAFFabc: raffinose transport via ABC system (import) | Water [cytosol] + ATP [cytosol] + Raffinose [extracellular space] → proton [cytosol] + ADP [cytosol] + hydrogenphosphate [cytosol] + Raffinose [cytosol] | several | - | - | -
SALCpts: salicin transport via PEP:Pyr PTS | Phosphoenolpyruvate [cytosol] + Salicin [extracellular space] → pyruvate [cytosol] + Salicin 6-phosphate [cytosol] | several | - | unknown genes and (g.1267.peg.588 or g.1267.peg.140 or g.1267.peg.2853) and unknown genes | -
SBTpts: D sorbitol transport via PEPPyr PTS | Phosphoenolpyruvate [cytosol] + D-glucitol [extracellular space] → pyruvate [cytosol] + D-Sorbitol 6-phosphate [cytosol] | several | - | (g.1267.peg.588 or g.1267.peg.2853 or g.1267.peg.140) and unknown genes | -
SERt2r: L-serine reversible transport via proton symport | proton [extracellular space] + L-serine [extracellular space] ⇌ proton [cytosol] + L-serine [cytosol] | several | - | - | -
SHEMEabc: Siroheme transport via ABC system | Water [cytosol] + ATP [cytosol] + Siroheme [extracellular space] → proton [cytosol] + ADP [cytosol] + hydrogenphosphate [cytosol] + Siroheme [cytosol] | several | - | - | -
SO4t2: sulfate transport in via proton symport | proton [extracellular space] + sulfate [extracellular space] ⇌ proton [cytosol] + sulfate [cytosol] | several | - | g.1267.peg.804 | -
SPMDabc: spermidine transport via ABC system | Water [cytosol] + ATP [cytosol] + Spermidine [extracellular space] → proton [cytosol] + ADP [cytosol] + hydrogenphosphate [cytosol] + Spermidine [cytosol] | several | 3.6.3.31 | (g.1267.peg.6846 or g.1267.peg.395 or g.1267.peg.6566) and g.1267.peg.4099 and g.1267.peg.4973 and g.1267.peg.4198 and (g.1267.peg.640 or g.1267.peg.6242) and (g.1267.peg.25 or g.1267.peg.6307 or g.1267.peg.6725 or g.1267.peg.1679) and (g.1267.peg.6735 or g.1267.peg.152 or g.1267.peg.293 or g.1267.peg.6082) | -
SRTNt2: Dopamine transport out via proton symport | proton [cytosol] + serotonin(1+) [cytosol] → proton [extracellular space] + serotonin(1+) [extracellular space] | several | - | - | -
SUCpts: sucrose transport via PEP:Pyr PTS | Phosphoenolpyruvate [cytosol] + Sucrose [extracellular space] → pyruvate [cytosol] + Sucrose 6-phosphate [cytosol] | several | - | (g.1267.peg.588 or g.1267.peg.2853 or g.1267.peg.140) and unknown genes | -
SULFACabc: sulfoacetate transport via ABC system | Water [cytosol] + ATP [cytosol] + sulfoacetate [extracellular space] → proton [cytosol] + ADP [cytosol] + hydrogenphosphate [cytosol] + sulfoacetate [cytosol] | several | - | (g.1267.peg.3339 or g.1267.peg.1213 or g.1267.peg.3196) and (g.1267.peg.4323 or g.1267.peg.3187 or g.1267.peg.3689) and (g.1267.peg.1577 or g.1267.peg.1061 or g.1267.peg.3755 or g.1267.peg.3956 or g.1267.peg.3812) | -
SULabc: sulfate transport via ABC system | Water [cytosol] + ATP [cytosol] + sulfate [extracellular space] → proton [cytosol] + ADP [cytosol] + hydrogenphosphate [cytosol] + sulfate [cytosol] | several | 3.6.3.25 | g.1267.peg.1879 and (g.1267.peg.1941 or g.1267.peg.290) and g.1267.peg.1018 and g.1267.peg.1204 | -
TAURabc: taurine transport via ABC system | Water [cytosol] + ATP [cytosol] + Taurine [extracellular space] → proton [cytosol] + ADP [cytosol] + hydrogenphosphate [cytosol] + Taurine [cytosol] | several | 3.6.3.36 | ((g.1267.peg.3755 or g.1267.peg.3956 or g.1267.peg.1577 or g.1267.peg.1061 or g.1267.peg.3812) and (g.1267.peg.3339 or g.1267.peg.1213 or g.1267.peg.3196) and (g.1267.peg.3689 or g.1267.peg.3187 or g.1267.peg.4323)) or (g.1267.peg.6348 or g.1267.peg.769 or g.1267.peg.1930 or g.1267.peg.4969 or g.1267.peg.6584 or g.1267.peg.1618 or g.1267.peg.4179) or (g.1267.peg.733 or g.1267.peg.2632) or (g.1267.peg.840 or g.1267.peg.2256) or (g.1267.peg.2244 or g.1267.peg.103) | -
THMDt2r: thymidine transport in via proton symport reversible | proton [extracellular space] + Thymidine [extracellular space] ⇌ proton [cytosol] + Thymidine [cytosol] | several | - | g.1267.peg.2792 | -
THMabc: thiamine transport via ABC system | Water [cytosol] + ATP [cytosol] + Thiamin [extracellular space] → proton [cytosol] + ADP [cytosol] + hydrogenphosphate [cytosol] + Thiamin [cytosol] | several | - | g.1267.peg.845 and unknown genes | -
THMt3: Thiamine transport in via proton  antiport | proton [cytosol] + Thiamin [extracellular space] ⇌ proton [extracellular space] + Thiamin [cytosol] | several | - | g.1267.peg.1346 or g.1267.peg.533 | -
THRt2r: L-threonine reversible transport via proton symport | proton [extracellular space] + L-threonine [extracellular space] ⇌ proton [cytosol] + L-threonine [cytosol] | several | - | - | -
TREpts: trehalose transport via PEP:Pyr PTS | Phosphoenolpyruvate [cytosol] + Trehalose [extracellular space] → pyruvate [cytosol] + alpha,alpha-Trehalose 6-phosphate [cytosol] | several | 2.7.1.69 | unknown genes and (g.1267.peg.588 or g.1267.peg.140 or g.1267.peg.2853) and unknown gene | -
TRPt2r: L-tryptophan reversible transport via proton symport | proton [extracellular space] + L-tryptophan [extracellular space] ⇌ proton [cytosol] + L-tryptophan [cytosol] | several | - | g.1267.peg.2515 or g.1267.peg.2461 | -
TRYPTAt2: Tryptamine transport out via proton symport | proton [cytosol] + tryptaminium [cytosol] → proton [extracellular space] + tryptaminium [extracellular space] | several | - | - | -
TSULabc: thiosulfate transport via ABC system | Water [cytosol] + ATP [cytosol] + thiosulfate(2-) [extracellular space] → proton [cytosol] + ADP [cytosol] + hydrogenphosphate [cytosol] + thiosulfate(2-) [cytosol] | several | 3.6.3.25 | (g.1267.peg.290 or g.1267.peg.1941) or g.1267.peg.1879 | -
TTDCAt2: Tetradecanoate transport via proton symport | proton [extracellular space] + tetradecanoate (n-C14:0) [extracellular space] → proton [cytosol] + tetradecanoate (n-C14:0) [cytosol] | several | - | g.1267.peg.5642 | -
TYMt2r: Tyramine transport in via proton symport reversible | proton [extracellular space] + tyraminium [extracellular space] ⇌ proton [cytosol] + tyraminium [cytosol] | several | - | - | -
TYRt2r: L-tyrosine reversible transport via proton symport | proton [extracellular space] + L-tyrosine [extracellular space] ⇌ proton [cytosol] + L-tyrosine [cytosol] | several | - | g.1267.peg.2461 or g.1267.peg.2515 | -
URAt2: uracil transport in via proton symport | proton [extracellular space] + uracil [extracellular space] → proton [cytosol] + uracil [cytosol] | several | - | g.1267.peg.533 or g.1267.peg.1346 | -
UREAt: Urea transport via facilitate diffusion | Urea [extracellular space] ⇌ Urea [cytosol] | several | - | g.1267.peg.5235 | -
URIt2r: uridine transport in via proton symport reversible | proton [extracellular space] + Uridine [extracellular space] ⇌ proton [cytosol] + Uridine [cytosol] | several | - | g.1267.peg.2792 | -
VALabc: L-valine transport via ABC system | Water [cytosol] + ATP [cytosol] + L-valine [extracellular space] → proton [cytosol] + ADP [cytosol] + hydrogenphosphate [cytosol] + L-valine [cytosol] | several | - | (g.1267.peg.3169 or g.1267.peg.1150 or g.1267.peg.2769 or g.1267.peg.3654 or g.1267.peg.4772 or g.1267.peg.5162 or g.1267.peg.2629) or g.1267.peg.2084 or (g.1267.peg.4234 or g.1267.peg.3957 or g.1267.peg.1104 or g.1267.peg.2766) or (g.1267.peg.3020 or g.1267.peg.5628 or g.1267.peg.2780 or g.1267.peg.2366) or (g.1267.peg.3835 or g.1267.peg.1965 or g.1267.peg.4002 or g.1267.peg.2187 or g.1267.peg.3500 or g.1267.peg.5791) | -
VALt2r: L-valine reversible transport via proton symport | proton [extracellular space] + L-valine [extracellular space] ⇌ proton [cytosol] + L-valine [cytosol] | several | - | - | -
XANt2: xanthine transport in via proton symport | proton [extracellular space] + Xanthine [extracellular space] → proton [cytosol] + Xanthine [cytosol] | several | - | g.1267.peg.486 | -
XYLabc: D-xylose transport via ABC system | Water [cytosol] + ATP [cytosol] + aldehydo-D-xylose [extracellular space] → proton [cytosol] + ADP [cytosol] + hydrogenphosphate [cytosol] + aldehydo-D-xylose [cytosol] | several | - | unknown gene and (g.1267.peg.5276 or g.1267.peg.5972 or g.1267.peg.2254 or g.1267.peg.485) and (g.1267.peg.813 or g.1267.peg.2760) | -
r2137: Major Facilitator(MFS) TCDB:2.A.1.14.6 | Chloride [extracellular space] ⇌ Chloride [cytosol] | several | - | g.1267.peg.2028 or g.1267.peg.1281 or g.1267.peg.4853 | -
ASPabc: L-aspartate transport via ABC system | Water [cytosol] + ATP [cytosol] + L-aspartate(1-) [extracellular space] → proton [cytosol] + ADP [cytosol] + hydrogenphosphate [cytosol] + L-aspartate(1-) [cytosol] | several | 3.6.3.21 | (g.1267.peg.4932 or g.1267.peg.677 or g.1267.peg.4569) and g.1267.peg.4944 and (g.1267.peg.4816 or g.1267.peg.294) and (g.1267.peg.391 or g.1267.peg.4162 or g.1267.peg.1897) | -
ASPt2_2: Aspartate transport via proton symport (2 H) | 2 proton [extracellular space] + L-aspartate(1-) [extracellular space] ⇌ 2 proton [cytosol] + L-aspartate(1-) [cytosol] | several | - | g.1267.peg.605 or g.1267.peg.5768 | -
ASPte: diffusion of aspartate into blood | L-aspartate(1-) [cytosol] → L-aspartate(1-) [extracellular space] | several | - | - | -
COBALTt5: cobalt transport in/out via permease (no H+) | Co2+ [cytosol] ⇌ Co2+ [extracellular space] | several | - | g.1267.peg.4450 | -
Coabc: Cobalt transport via ABC system | Water [cytosol] + ATP [cytosol] + Co2+ [extracellular space] → proton [cytosol] + ADP [cytosol] + hydrogenphosphate [cytosol] + Co2+ [cytosol] | several | - | - | -
Cuabc: Copper transport via ABC system | Water [cytosol] + ATP [cytosol] + Cu2+ [extracellular space] → proton [cytosol] + ADP [cytosol] + hydrogenphosphate [cytosol] + Cu2+ [cytosol] | several | 3.6.3.4 | g.1267.peg.3051 | -
Cut1: Copper export via ATPase | Water [cytosol] + ATP [cytosol] + Cu2+ [cytosol] → proton [cytosol] + ADP [cytosol] + hydrogenphosphate [cytosol] + Cu2+ [extracellular space] | several | 3.6.3, 3.6.3.4 | g.1267.peg.3051 | -
FUMt: Fumarate transport via diffusion | Fumarate [cytosol] ⇌ Fumarate [extracellular space] | several | - | (g.1267.peg.5986 or g.1267.peg.2723) or (g.1267.peg.2025 or g.1267.peg.137) | -
FUMt2_2: Fumarate transport via proton symport (2 H) | 2 proton [extracellular space] + Fumarate [extracellular space] → 2 proton [cytosol] + Fumarate [cytosol] | several | - | g.1267.peg.605 or g.1267.peg.5768 | -
LYSabc: L-lysine transport via ABC system | Water [cytosol] + ATP [cytosol] + L-lysinium(1+) [extracellular space] → proton [cytosol] + ADP [cytosol] + hydrogenphosphate [cytosol] + L-lysinium(1+) [cytosol] | several | 3.6.3.21 | g.1267.peg.3363 or g.1267.peg.4053 or g.1267.peg.6513 or g.1267.peg.3250 or g.1267.peg.6520 | -
LYSt3r: L-lysine transport out via proton antiport reversible | proton [extracellular space] + L-lysinium(1+) [cytosol] ⇌ proton [cytosol] + L-lysinium(1+) [extracellular space] | several | - | g.1267.peg.4933 or g.1267.peg.2380 or g.1267.peg.3060 | -
MG2abc: magnesium transport via ABC system | Water [cytosol] + ATP [cytosol] + magnesium [extracellular space] → proton [cytosol] + ADP [cytosol] + hydrogenphosphate [cytosol] + magnesium [cytosol] | several | 3.6.3.2 | unknown gene | -
MGt5: magnesium transport in/out via permease (no H+) | magnesium [cytosol] ⇌ magnesium [extracellular space] | several | - | g.1267.peg.4450 | -
NCAMabc: Nicotinamide transport via ABC system | Water [cytosol] + ATP [cytosol] + Nicotinamide [extracellular space] → proton [cytosol] + ADP [cytosol] + hydrogenphosphate [cytosol] + Nicotinamide [cytosol] | several | - | - | -
NCAMt2r: Nicotinamide transport by proton symport reversible | proton [cytosol] + Nicotinamide [cytosol] ⇌ proton [extracellular space] + Nicotinamide [extracellular space] | several | - | - | -
PPAt2: propionate transporter, irreversible | propionate [cytosol] → propionate [extracellular space] | several | - | - | -
PPAt2i: propionate transport in via proton symport irreversible | proton [extracellular space] + propionate [extracellular space] → proton [cytosol] + propionate [cytosol] | several | - | - | -
RIBABCte: D-ribose transport out via ABC system | Water [cytosol] + ATP [cytosol] + D-ribose [cytosol] → proton [cytosol] + ADP [cytosol] + hydrogenphosphate [cytosol] + D-ribose [extracellular space] | several | - | (g.1267.peg.5051 or g.1267.peg.3286 or g.1267.peg.2784 or g.1267.peg.3127 or g.1267.peg.5354 or g.1267.peg.3791 or g.1267.peg.5485 or g.1267.peg.5549 or g.1267.peg.2595 or g.1267.peg.1878 or g.1267.peg.3744 or g.1267.peg.6192 or g.1267.peg.2688 or g.1267.peg.4913 or g.1267.peg.5233 or g.1267.peg.908 or g.1267.peg.3093) and unknown gene and (g.1267.peg.2887 or g.1267.peg.4011 or g.1267.peg.5977 or g.1267.peg.905 or g.1267.peg.885 or g.1267.peg.5923 or g.1267.peg.3883 or g.1267.peg.4238 or g.1267.peg.5337 or g.1267.peg.6320 or g.1267.peg.5294 or g.1267.peg.3157 or g.1267.peg.6028 or g.1267.peg.2447 or g.1267.peg.5135 or g.1267.peg.3559 or g.1267.peg.2257 or g.1267.peg.2344 or g.1267.peg.5175 or g.1267.peg.1302 or g.1267.peg.2171) and (g.1267.peg.5565 or g.1267.peg.5537 or g.1267.peg.3967 or g.1267.peg.2245 or g.1267.peg.4533 or g.1267.peg.210) | -
RIBabc: D-ribose transport via ABC system | Water [cytosol] + ATP [cytosol] + D-ribose [extracellular space] → proton [cytosol] + ADP [cytosol] + hydrogenphosphate [cytosol] + D-ribose [cytosol] | several | 3.6.3.17 | (g.1267.peg.2688 or g.1267.peg.908 or g.1267.peg.3093 or g.1267.peg.5233 or g.1267.peg.4913 or g.1267.peg.6192 or g.1267.peg.3744 or g.1267.peg.1878 or g.1267.peg.2595 or g.1267.peg.5549 or g.1267.peg.3127 or g.1267.peg.3286 or g.1267.peg.2784 or g.1267.peg.5051 or g.1267.peg.3791 or g.1267.peg.5485 or g.1267.peg.5354) and (g.1267.peg.5537 or g.1267.peg.5565 or g.1267.peg.3967 or g.1267.peg.2245 or g.1267.peg.4533 or g.1267.peg.210) and (g.1267.peg.2447 or g.1267.peg.6028 or g.1267.peg.3157 or g.1267.peg.2257 or g.1267.peg.2344 or g.1267.peg.5135 or g.1267.peg.3559 or g.1267.peg.5175 or g.1267.peg.2171 or g.1267.peg.1302 or g.1267.peg.2887 or g.1267.peg.5977 or g.1267.peg.4011 or g.1267.peg.4238 or g.1267.peg.3883 or g.1267.peg.5337 or g.1267.peg.905 or g.1267.peg.5923 or g.1267.peg.885 or g.1267.peg.6320 or g.1267.peg.5294) and unknown gene | -
SUCCt: Succinate transport via diffusion | Succinate [cytosol] ⇌ Succinate [extracellular space] | several | - | (g.1267.peg.2723 or g.1267.peg.5986) or (g.1267.peg.2025 or g.1267.peg.137) | -
SUCCt2_2: succinate transport via proton symport (2 H) | 2 proton [extracellular space] + Succinate [extracellular space] → 2 proton [cytosol] + Succinate [cytosol] | several | - | g.1267.peg.5768 or g.1267.peg.605 | -